One subsystem of Path2Models BMID000000140339, a genome-scale metabolic model of Methanohalophilus mahii (strain ATCC 35705 / DSM 5219 / SLP): 1 reaction and 4 genes.
The model assigns no subsystems; reactions are grouped by the KEGG pathway of their KEGG reaction, so a group may be only a fragment of its pathway. Arrows are two-way because the pipeline did not curate directions.

- 2,4-Diamino-6-nitrotoluene <-> 2,4-Diamino-6-hydroxylaminotoluene in the intracellular. R08034 (EC 1.12.7.2, 1.12.99.6, 1.2.7.1, 1.2.7.4, 1.2.99.2, 2.1.1.245), encoded by MMAH_RS01730 [Mmah_0351] or porD [Mmah_0352] or porA [Mmah_0353] or porB [Mmah_0354].

Subsystem: Nitrotoluene degradation